Pyrimidine synthesis in Alistipes finegoldii DSM 17242
Subsystem of AGORA 1.03 Alistipes finegoldii DSM 17242, a genome-scale metabolic model of Alistipes finegoldii DSM 17242. It holds 25 reactions and 15 genes.

1. Carbamoyl-Phosphate Synthase (Glutamine-Hydrolysing) (CBPS), EC 6.3.5.5
   2 ATP + L-glutamine + H2O + Bicarbonate => 2 ADP + Carbamoyl phosphate + L-glutamate(1-) + 2 H+ + phosphate  (cytosol)
   Genes: 679935.3.peg.2223 or 679935.3.peg.2224

2. aspartate carbamoyltransferase (ASPCT), EC 2.1.3.2
   L-aspartate(1-) + Carbamoyl phosphate => N-Carbamoyl-L-aspartate + H+ + phosphate  (cytosol)
   Genes: 679935.3.peg.2230

3. Dihydroorotase (DHORTS), EC 3.5.2.3
   (S)-dihydroorotate + H2O <=> N-Carbamoyl-L-aspartate + H+  (cytosol)
   Genes: 679935.3.peg.2222

4. CTP Synthase (Glutamine) (CTPS2), EC 6.3.4.2
   ATP + L-glutamine + H2O + UTP => ADP + CTP + L-glutamate(1-) + 2 H+ + phosphate  (cytosol)
   Genes: 679935.3.peg.120

5. dihydoorotic acid dehydrogenase (quinone8) (DHORD2)
   (S)-dihydroorotate + Ubiquinone-8 => Orotate + Ubiquinol-8  (cytosol)
   Genes: 679935.3.peg.2225 or 679935.3.peg.2226

6. Orotidine-5-phosphate pyrophosphate phosphoribosyltransferase (OROTPT)
   Orotate + 5-Phospho-alpha-D-ribose 1-diphosphate => Orotidine 5-phosphate + Diphosphate  (cytosol)
   Genes: 679935.3.peg.2229

7. Orotidine-5-Phosphate Decarboxylase (OMPDC), EC 4.1.1.23
   H+ + Orotidine 5-phosphate => CO2 + UMP  (cytosol)
   Genes: 679935.3.peg.2227

8. dihydroorotic acid (menaquinone-8) (DHORD5)
   (S)-dihydroorotate + Menaquinone 8 => Menaquinol 8 + Orotate  (cytosol)
   Genes: 679935.3.peg.2225 or 679935.3.peg.2226

9. Fumarate dependent DHORD (DHORDfum), EC 1.3.98.1
   (S)-dihydroorotate + Fumarate => Orotate + Succinate  (cytosol)
   Genes: 679935.3.peg.1955

10. thymidine kinase GTPThymidine (TMDK2)
   GTP + Thymidine => dTMP + GDP + H+  (cytosol)

11. Uridine Kinase (ATP:Uridine) (URIK1), EC 2.7.1.213, 2.7.1.48
   ATP + Uridine => ADP + H+ + UMP  (cytosol)
   Genes: g.27343.CDS.3012 or g.27343.CDS.1825

12. cytidine kinase (dCTP:Cytidine) (URIK10)
   Cytidine + dCTP => CMP + dCDP + H+  (cytosol)
   Genes: g.27343.CDS.3012

13. cytidine kinase (dUTP:Cytidine) (URIK11)
   Cytidine + dUTP => CMP + dUDP + H+  (cytosol)
   Genes: g.27343.CDS.3012

14. cytidine kinase (dATP:Cytidine) (URIK12)
   Cytidine + dATP => CMP + dADP + H+  (cytosol)
   Genes: g.27343.CDS.3012

15. cytidine kinase (dGTP:Cytidine) (URIK13)
   Cytidine + dGTP => CMP + dGDP + H+  (cytosol)
   Genes: g.27343.CDS.3012

16. cytidine kinase (dTTP:Cytidine) (URIK14)
   Cytidine + dTTP => CMP + dTDP + H+  (cytosol)
   Genes: g.27343.CDS.3012

17. uridine kinase (GTP:Uridine) (URIK2), EC 2.7.1.48
   GTP + Uridine => GDP + H+ + UMP  (cytosol)
   Genes: g.27343.CDS.3012 or g.27343.CDS.1825

18. Urik3 (URIK3), EC 2.7.1.48
   ITP(3-) + Uridine => H+ + IDP(3-) + UMP  (cytosol)
   Genes: g.27343.CDS.3012 or g.27343.CDS.1825

19. uridine kinase (UTP:Uridine) (URIK4)
   Uridine + UTP => H+ + UDP + UMP  (cytosol)
   Genes: g.27343.CDS.3012

20. uridine kinase (dCTP:Uridine) (URIK5)
   dCTP + Uridine => dCDP + H+ + UMP  (cytosol)
   Genes: g.27343.CDS.3012

21. uridine kinase (dUTP:Uridine) (URIK6)
   dUTP + Uridine => dUDP + H+ + UMP  (cytosol)
   Genes: g.27343.CDS.3012

22. uridine kinase (dATP:Uridine) (URIK7)
   dATP + Uridine => dADP + H+ + UMP  (cytosol)
   Genes: g.27343.CDS.3012

23. uridine kinase (dGTP:Uridine) (URIK8)
   dGTP + Uridine => dGDP + H+ + UMP  (cytosol)
   Genes: g.27343.CDS.3012

24. uridine kinase (dTTP:Uridine) (URIK9)
   dTTP + Uridine => dTDP + H+ + UMP  (cytosol)
   Genes: g.27343.CDS.3012

25. yUMP synthetase (YUMPS)
   alpha-D-Ribose 5-phosphate + uracil <=> H2O + Pseudouridine 5-phosphate  (cytosol)
   Genes: (g.27343.CDS.1770 and g.27343.CDS.3104) or unknown genes and g.27343.CDS.1898 and unknown gene)